A KEGG organism pathway
Organism: Vibrio cholerae O1 2010EL-1786 (Prokaryotes > Bacteria > other Gammaproteobacteria > Vibrio)
Derived from the reference map by orthology, which does not show that the pathway is active here.

[Reaction sequence 1]
(1) L-Glutamine => Carbamoyl phosphate. 2 ATP + L-Glutamine + HCO3- + H2O <=> 2 ADP + Orthophosphate + L-Glutamate + Carbamoyl phosphate (R00575, EC 6.3.5.5). Catalysed by carbamoyl-phosphate synthase large subunit: carB (Vch1786_I1879); carbamoyl-phosphate synthase small subunit: carA (Vch1786_I1880).
(2) Carbamoyl phosphate => N-Carbamoyl-L-aspartate. Carbamoyl phosphate + L-Aspartate <=> Orthophosphate + N-Carbamoyl-L-aspartate (R01397, EC 2.1.3.2). Catalysed by aspartate carbamoyltransferase catalytic subunit: pyrB (Vch1786_I2006); aspartate carbamoyltransferase regulatory subunit: pyrI (Vch1786_I2007).
(3) N-Carbamoyl-L-aspartate <=> (S)-Dihydroorotate. (S)-Dihydroorotate + H2O <=> N-Carbamoyl-L-aspartate (R01993, EC 3.5.2.3). Catalysed by dihydroorotase: Vch1786_II0610.
(4) (S)-Dihydroorotate <=> Orotate. (S)-Dihydroorotate + Quinone <=> Orotate + Hydroquinone (R01868, EC 1.3.5.2). Catalysed by dihydroorotate dehydrogenase: pyrD (Vch1786_I0990).
(5) Orotate + 5-Phospho-alpha-D-ribose 1-diphosphate <=> Orotidine 5'-phosphate. Orotidine 5'-phosphate + Diphosphate <=> Orotate + 5-Phospho-alpha-D-ribose 1-diphosphate (R01870, EC 2.4.2.10). Catalysed by orotate phosphoribosyltransferase: pyrE (Vch1786_I2493).
(6) Orotidine 5'-phosphate => UMP. Orotidine 5'-phosphate <=> UMP + CO2 (R00965, EC 4.1.1.23). Catalysed by orotidine-5'-phosphate decarboxylase: pyrF (Vch1786_I1402).

[Reaction sequence 2]
(1) UMP <=> UDP. ATP + UMP <=> ADP + UDP (R00158, EC 2.7.4.22). Catalysed by uridylate kinase: pyrH (Vch1786_I1751).
(2) UDP <=> UTP. ATP + UDP <=> ADP + UTP (R00156, EC 2.7.4.6). Catalysed by nucleoside-diphosphate kinase: ndk (Vch1786_I0262).
(3) UTP => CTP. ATP + UTP + Ammonia <=> ADP + Orthophosphate + CTP (R00571, EC 6.3.4.2). Catalysed by CTP synthase: pyrG (Vch1786_I1940). Alternatively: ATP + UTP + L-Glutamine + H2O <=> ADP + Orthophosphate + CTP + L-Glutamate (R00573, EC 6.3.4.2). Catalysed by CTP synthase: pyrG.
(4) CTP <=> CDP. ATP + CDP <=> ADP + CTP (R00570, EC 2.7.4.6). Catalysed by nucleoside-diphosphate kinase: ndk.

[Reaction sequence 3]
(1) ADP => dADP. dADP + Thioredoxin disulfide + H2O <=> Thioredoxin + ADP (R02017, EC 1.17.4.1). Catalysed by ribonucleoside-diphosphate reductase alpha chain: Vch1786_I0760; ribonucleoside-diphosphate reductase beta chain: nrdB (Vch1786_I0759).
(2) dADP => dATP. ATP + dADP <=> ADP + dATP (R01137, EC 2.7.4.6). Catalysed by nucleoside-diphosphate kinase: ndk.
(3) New starting compound: GDP => dGDP. dGDP + Thioredoxin disulfide + H2O <=> GDP + Thioredoxin (R02019, EC 1.17.4.1). Catalysed by ribonucleoside-diphosphate reductase alpha chain: Vch1786_I0760; ribonucleoside-diphosphate reductase beta chain: nrdB.
(4) dGDP => dGTP. ATP + dGDP <=> ADP + dGTP (R01857, EC 2.7.4.6). Catalysed by nucleoside-diphosphate kinase: ndk.
(5) New starting compound: CDP => dCDP. dCDP + Thioredoxin disulfide + H2O <=> Thioredoxin + CDP (R02024, EC 1.17.4.1). Catalysed by ribonucleoside-diphosphate reductase alpha chain: Vch1786_I0760; ribonucleoside-diphosphate reductase beta chain: nrdB.
(6) dCDP <=> dCTP. ATP + dCDP <=> ADP + dCTP (R02326, EC 2.7.4.6). Catalysed by nucleoside-diphosphate kinase: ndk.
(7) New starting compound: UDP => dUDP. dUDP + Thioredoxin disulfide + H2O <=> Thioredoxin + UDP (R02018, EC 1.17.4.1). Catalysed by ribonucleoside-diphosphate reductase alpha chain: Vch1786_I0760; ribonucleoside-diphosphate reductase beta chain: nrdB.
(8) dUDP <=> dUTP. ATP + dUDP <=> ADP + dUTP (R02331, EC 2.7.4.6). Catalysed by nucleoside-diphosphate kinase: ndk.

[Reaction sequence 4 (genes listed for only part of it)]
(1) UDP => dUDP. Reaction R02018 (Vch1786_I0760, nrdB), as in step 7 of reaction sequence 3.
(2) dUDP <=> dUTP. Reaction R02331 (ndk), as in step 8 of reaction sequence 3.
(3) dUTP => dUMP. Reaction R02100. No gene is listed for this step.
(4) dUMP => dTMP. dUMP + 5,10-Methylenetetrahydrofolate <=> Dihydrofolate + dTMP (R02101, EC 2.1.1.45). Catalysed by thymidylate synthase: thyA (Vch1786_I0179).
(5) dTMP => dTDP. ATP + dTMP <=> ADP + dTDP (R02094, EC 2.7.4.9). Catalysed by dTMP kinase: tmk (Vch1786_I1508).
(6) dTDP <=> dTTP. ATP + dTDP <=> ADP + dTTP (R02093, EC 2.7.4.6). Catalysed by nucleoside-diphosphate kinase: ndk.

[Further reactions]
Uracil => UMP. UMP + Diphosphate <=> Uracil + 5-Phospho-alpha-D-ribose 1-diphosphate (R00966, EC 2.4.2.9). Catalysed by uracil phosphoribosyltransferase: upp (Vch1786_I1719).
UMP => Uridine. UMP + H2O <=> Uridine + Orthophosphate (R00963, EC 3.1.3.5, 3.1.3.-). Catalysed by 5'-nucleotidase: Vch1786_II0234; 5'/3'-nucleotidase: surE (Vch1786_I2837); pyrimidine 5'-nucleotidase: Vch1786_II0293; 5'-nucleotidase / UDP-sugar diphosphatase: ushA (Vch1786_I1662).
Uridine => UMP. ATP + Uridine <=> ADP + UMP (R00964, EC 2.7.1.48). Catalysed by uridine kinase: udk (Vch1786_I0541).
UMP => Uracil. UMP + H2O <=> Uracil + D-Ribose 5-phosphate (R12955, EC 3.2.2.10). Catalysed by pyrimidine/purine-5'-nucleotide nucleosidase: Vch1786_I0405.
Uridine => UMP. UTP + Uridine <=> UDP + UMP (R00967). Catalysed by uridine kinase: udk.
Uridine => UMP. GTP + Uridine <=> GDP + UMP (R00968, EC 2.7.1.48). Catalysed by uridine kinase: udk.
Uridine => UMP. ITP + Uridine <=> IDP + UMP (R00970). Catalysed by uridine kinase: udk.
Uridine <=> Uracil. Uridine + Orthophosphate <=> Uracil + alpha-D-Ribose 1-phosphate (R01876, EC 2.4.2.2, 2.4.2.3). Catalysed by uridine phosphorylase: udp-1 (Vch1786_I0537), udp-2 (Vch1786_II0928); purine/pyrimidine-nucleoside phosphorylase: Vch1786_II0656.
Uridine => UMP. dGTP + Uridine <=> dGDP + UMP (R01880). Catalysed by uridine kinase: udk.
Uridine => UMP. dTTP + Uridine <=> dTDP + UMP (R02097). Catalysed by uridine kinase: udk.
Uridine => UMP. dCTP + Uridine <=> dCDP + UMP (R02327). Catalysed by uridine kinase: udk.
Uridine => UMP. dUTP + Uridine <=> dUDP + UMP (R02332). Catalysed by uridine kinase: udk.
dUMP => dUDP. ATP + dUMP <=> ADP + dUDP (R02098, EC 2.7.4.9). Catalysed by dTMP kinase: tmk.
dUMP => Deoxyuridine. dUMP + H2O <=> Deoxyuridine + Orthophosphate (R02102, EC 3.1.3.5, 3.1.3.89, 3.1.3.-). Catalysed by 5'-nucleotidase: Vch1786_II0234; 5'/3'-nucleotidase: surE; 5'-deoxynucleotidase: Vch1786_I1470; pyrimidine 5'-nucleotidase: Vch1786_II0293; 5'-nucleotidase / UDP-sugar diphosphatase: ushA.
Deoxyuridine => dUMP. ATP + Deoxyuridine <=> ADP + dUMP (R02099, EC 2.7.1.21). Catalysed by thymidine kinase: tdk (Vch1786_I0671).
Deoxyuridine <=> Uracil. Deoxyuridine + Orthophosphate <=> Uracil + 2-Deoxy-D-ribose 1-phosphate (R02484, EC 2.4.2.3, 2.4.2.4). Catalysed by uridine phosphorylase: udp-1, udp-2; thymidine phosphorylase: deoA (Vch1786_I1839).
dTMP => Thymidine. dTMP + H2O <=> Thymidine + Orthophosphate (R01569, EC 3.1.3.5, 3.1.3.89, 3.1.3.-). Catalysed by 5'-nucleotidase: Vch1786_II0234; 5'/3'-nucleotidase: surE; 5'-deoxynucleotidase: Vch1786_I1470; pyrimidine 5'-nucleotidase: Vch1786_II0293; 5'-nucleotidase / UDP-sugar diphosphatase: ushA.
Thymidine => dTMP. ATP + Thymidine <=> ADP + dTMP (R01567, EC 2.7.1.21). Catalysed by thymidine kinase: tdk.
dTMP => Thymine. dTMP + H2O <=> Thymine + 2-Deoxy-D-ribose 1-phosphate (R12956, EC 3.2.2.10). Catalysed by pyrimidine/purine-5'-nucleotide nucleosidase: Vch1786_I0405.
Thymidine <=> Thymine + 2-Deoxy-D-ribose 1-phosphate. Thymidine + Orthophosphate <=> Thymine + 2-Deoxy-D-ribose 1-phosphate (R01570, EC 2.4.2.2, 2.4.2.4). Catalysed by thymidine phosphorylase: deoA; purine/pyrimidine-nucleoside phosphorylase: Vch1786_II0656.
dTTP => dTMP. dTTP + H2O <=> dTMP + Diphosphate (R11323, EC 3.6.1.9, 3.6.1.-). Catalysed by nucleoside triphosphate diphosphatase: mazG (Vch1786_I1942); nucleoside triphosphate pyrophosphatase: maf (Vch1786_I2727).
UTP => UMP. UTP + H2O <=> UMP + Diphosphate (R00662, EC 3.6.1.9, 3.6.1.-). Catalysed by nucleoside triphosphate diphosphatase: mazG; nucleoside triphosphate pyrophosphatase: maf; UTP pyrophosphatase: Vch1786_I1115.
UTP => dUTP. UTP + Formate <=> dUTP + CO2 + H2O (R11635, EC 1.1.98.6). Catalysed by ribonucleoside-triphosphate reductase (formate): Vch1786_II0201.
CTP => CMP. CTP + H2O <=> CMP + Diphosphate (R00515, EC 3.6.1.9, 3.6.1.-). Catalysed by nucleoside triphosphate diphosphatase: mazG; nucleoside triphosphate pyrophosphatase: maf.
CMP => Cytosine. CMP + H2O <=> Cytosine + D-Ribose 5-phosphate (R00510, EC 3.2.2.10). Catalysed by pyrimidine/purine-5'-nucleotide nucleosidase: Vch1786_I0405.
Cytosine <=> Cytidine. Cytidine + Orthophosphate <=> Cytosine + alpha-D-Ribose 1-phosphate (R02296, EC 2.4.2.2). Catalysed by purine/pyrimidine-nucleoside phosphorylase: Vch1786_II0656.
Cytidine => CMP. ATP + Cytidine <=> ADP + CMP (R00513, EC 2.7.1.48). Catalysed by uridine kinase: udk.
CMP => Cytidine. CMP + H2O <=> Cytidine + Orthophosphate (R00511, EC 3.1.3.5, 3.1.3.-). Catalysed by 5'-nucleotidase: Vch1786_II0234; 5'/3'-nucleotidase: surE; pyrimidine 5'-nucleotidase: Vch1786_II0293; 5'-nucleotidase / UDP-sugar diphosphatase: ushA.
Cytidine => CMP. UTP + Cytidine <=> UDP + CMP (R00516). Catalysed by uridine kinase: udk.
CMP <=> CDP. ATP + CMP <=> ADP + CDP (R00512, EC 2.7.4.25). Catalysed by CMP/dCMP kinase: cmk (Vch1786_I1407).
dCMP => dUMP. dCMP + H2O <=> dUMP + Ammonia (R01663, EC 3.5.4.12). Catalysed by dCMP deaminase: Vch1786_II0529.
dCMP => Deoxycytidine. dCMP + H2O <=> Deoxycytidine + Orthophosphate (R01664, EC 3.1.3.5, 3.1.3.89, 3.1.3.-). Catalysed by 5'-nucleotidase: Vch1786_II0234; 5'/3'-nucleotidase: surE; 5'-deoxynucleotidase: Vch1786_I1470; pyrimidine 5'-nucleotidase: Vch1786_II0293; 5'-nucleotidase / UDP-sugar diphosphatase: ushA.
dCMP <=> dCDP. ATP + dCMP <=> ADP + dCDP (R01665, EC 2.7.4.25). Catalysed by CMP/dCMP kinase: cmk.
2'-Deoxy-5-hydroxymethylcytidine-5'-diphosphate => 2'-Deoxy-5-hydroxymethylcytidine-5'-triphosphate. 2'-Deoxy-5-hydroxymethylcytidine-5'-diphosphate + ATP <=> 2'-Deoxy-5-hydroxymethylcytidine-5'-triphosphate + ADP (R00139, EC 2.7.4.6). Catalysed by nucleoside-diphosphate kinase: ndk.
Deoxycytidine => Deoxyuridine. Deoxycytidine + H2O <=> Deoxyuridine + Ammonia (R02485, EC 3.5.4.5). Catalysed by cytidine deaminase: cdd (Vch1786_I0736).
Cytidine => CMP. GTP + Cytidine <=> GDP + CMP (R00517, EC 2.7.1.48). Catalysed by uridine kinase: udk.
Cytidine => CMP. dATP + Cytidine <=> dADP + CMP (R01548). Catalysed by uridine kinase: udk.
Cytidine => Uridine. Cytidine + H2O <=> Uridine + Ammonia (R01878, EC 3.5.4.5). Catalysed by cytidine deaminase: cdd.
Cytidine => CMP. dGTP + Cytidine <=> dGDP + CMP (R02091). Catalysed by uridine kinase: udk.
Cytidine => CMP. dCTP + Cytidine <=> dCDP + CMP (R02371). Catalysed by uridine kinase: udk.
Cytidine => CMP. dUTP + Cytidine <=> dUDP + CMP (R02372). Catalysed by uridine kinase: udk.
CTP => dCTP. CTP + Formate <=> dCTP + CO2 + H2O (R11636, EC 1.1.98.6). Catalysed by ribonucleoside-triphosphate reductase (formate): Vch1786_II0201.
2',3'-Cyclic UMP => 3'-UMP. 2',3'-Cyclic UMP + H2O <=> 3'-UMP (R03538, EC 3.1.4.16). Catalysed by 2',3'-cyclic-nucleotide 2'-phosphodiesterase / 3'-nucleotidase: Vch1786_I1906, cpdB (Vch1786_I2057).
3'-UMP => Uridine. 3'-UMP + H2O <=> Uridine + Orthophosphate (R01877, EC 3.1.3.6). Catalysed by 2',3'-cyclic-nucleotide 2'-phosphodiesterase / 3'-nucleotidase: Vch1786_I1906, cpdB; 5'/3'-nucleotidase: surE.
2',3'-Cyclic CMP => 3'-CMP. 2',3'-Cyclic CMP + H2O <=> 3'-CMP (R03929, EC 3.1.4.16). Catalysed by 2',3'-cyclic-nucleotide 2'-phosphodiesterase / 3'-nucleotidase: Vch1786_I1906, cpdB.
3'-CMP => Cytidine. 3'-CMP + H2O <=> Cytidine + Orthophosphate (R02370, EC 3.1.3.6). Catalysed by 2',3'-cyclic-nucleotide 2'-phosphodiesterase / 3'-nucleotidase: Vch1786_I1906, cpdB; 5'/3'-nucleotidase: surE.

[Compounds on the reference map, across all species]
UDP; DNA; RNA; CMP; CTP; L-Glutamine; UTP; Urea; beta-Alanine; UMP; Uracil; CDP; 5-Phospho-alpha-D-ribose 1-diphosphate; Carbamoyl phosphate; Thymine; Thymidine; 3-Oxopropanoate; dCMP; Orotate; Uridine; (S)-Dihydroorotate; dTDP; dTMP; dUMP; Cytosine; Malonate; 5,6-Dihydrouracil; N-Carbamoyl-L-aspartate; dCTP; dTTP; dUTP; Cytidine; Deoxyuridine; 2-Deoxy-D-ribose 1-phosphate; dCDP; Barbiturate; Deoxycytidine; 3',5'-Cyclic CMP; 3-Hydroxypropanoate; Orotidine 5'-phosphate; Pseudouridine 5'-phosphate; (R)-3-Amino-2-methylpropanoate; dUDP; 3'-UMP; Carbamate; Pseudouridine; Methylmalonate; 2',3'-Cyclic CMP; 2',3'-Cyclic UMP; 5-Methylcytosine; 3-Ureidopropionate; 5-Hydroxymethyldeoxycytidylate; 5-Methylbarbiturate; 3'-CMP; P1,P4-Bis(5'-uridyl) tetraphosphate; 2'-Deoxy-5-hydroxymethylcytidine-5'-diphosphate; 2'-Deoxy-5-hydroxymethylcytidine-5'-triphosphate; 3-Oxo-3-ureidopropanoate; (Z)-3-Ureidoacrylate peracid; (Z)-3-Peroxyaminoacrylate; Aminoacrylate; Ureidoacrylate; 3-Oxo-3-ureidoisobutyrate; (R)-5,6-Dihydrothymine; (R)-3-Ureidoisobutyrate; 3',5'-Cyclic UMP

This pathway is Pyrimidine metabolism - Vibrio cholerae O1 2010EL-1786.
KEGG pathway vce00240
Class: Metabolism > Nucleotide metabolism

[Modules complete in this genome]
De novo pyrimidine biosynthesis, glutamine (+ PRPP) => UMP (M00051)
Pyrimidine ribonucleotide biosynthesis, UMP => UDP/UTP,CDP/CTP (M00052)
Deoxyribonucleotide biosynthesis, ADP/GDP/CDP/UDP => dATP/dGTP/dCTP/dUTP (M00053)

[Related pathways]
Pentose phosphate pathway; Arginine biosynthesis; Alanine, aspartate and glutamate metabolism; Valine, leucine and isoleucine degradation; beta-Alanine metabolism
